A KEGG organism pathway
Organism: Candidatus Pantoea carbekii US (Prokaryotes > Bacteria > Enterobacteria > Pantoea)
The steps and any description are KEGG's general ones. This genome's genes are matched to them by orthology.

Reaction sequence 1:
Step 1: ADP => dADP. dADP + Thioredoxin disulfide + H2O <=> Thioredoxin + ADP (R02017, EC 1.17.4.1). Catalysed by ribonucleoside-diphosphate reductase alpha chain: BMSBPS_0182; ribonucleoside-diphosphate reductase beta chain: BMSBPS_0181.
Step 2: dADP <=> dATP. ATP + dADP <=> ADP + dATP (R01137, EC 2.7.4.6). Catalysed by nucleoside-diphosphate kinase: BMSBPS_0034.
Step 3: New starting compound: GDP => dGDP. dGDP + Thioredoxin disulfide + H2O <=> GDP + Thioredoxin (R02019, EC 1.17.4.1). Catalysed by ribonucleoside-diphosphate reductase alpha chain: BMSBPS_0182; ribonucleoside-diphosphate reductase beta chain: BMSBPS_0181.
Step 4: dGDP <=> dGTP. ATP + dGDP <=> ADP + dGTP (R01857, EC 2.7.4.6). Catalysed by nucleoside-diphosphate kinase: BMSBPS_0034.
Step 5: New starting compound: CDP => dCDP. dCDP + Thioredoxin disulfide + H2O <=> Thioredoxin + CDP (R02024, EC 1.17.4.1). Catalysed by ribonucleoside-diphosphate reductase alpha chain: BMSBPS_0182; ribonucleoside-diphosphate reductase beta chain: BMSBPS_0181.
Step 6: dCDP <=> dCTP. ATP + dCDP <=> ADP + dCTP (R02326, EC 2.7.4.6). Catalysed by nucleoside-diphosphate kinase: BMSBPS_0034.
Step 7: New starting compound: UDP <=> dUDP. dUDP + Thioredoxin disulfide + H2O <=> Thioredoxin + UDP (R02018, EC 1.17.4.1). Catalysed by ribonucleoside-diphosphate reductase alpha chain: BMSBPS_0182; ribonucleoside-diphosphate reductase beta chain: BMSBPS_0181.
Step 8: dUDP <=> dUTP. ATP + dUDP <=> ADP + dUTP (R02331, EC 2.7.4.6). Catalysed by nucleoside-diphosphate kinase: BMSBPS_0034.

Reaction sequence 2:
Step 1: UDP <=> dUDP. Reaction R02018 (BMSBPS_0182, BMSBPS_0181), as in step 7 of reaction sequence 1.
Step 2: dUDP <=> dUTP. Reaction R02331 (BMSBPS_0034), as in step 8 of reaction sequence 1.
Step 3: dUTP => dUMP. dUTP + H2O <=> dUMP + Diphosphate (R02100, EC 3.6.1.23). Catalysed by dUTP diphosphatase: BMSBPS_0549.
Step 4: dUMP => dTMP. dUMP + 5,10-Methylenetetrahydrofolate <=> Dihydrofolate + dTMP (R02101, EC 2.1.1.45). Catalysed by thymidylate synthase: BMSBPS_0616.
Step 5: dTMP => dTDP. ATP + dTMP <=> ADP + dTDP (R02094, EC 2.7.4.9). Catalysed by dTMP kinase: BMSBPS_0315.
Step 6: dTDP <=> dTTP. ATP + dTDP <=> ADP + dTTP (R02093, EC 2.7.4.6). Catalysed by nucleoside-diphosphate kinase: BMSBPS_0034.

Reaction sequence 3:
Step 1: IMP => Xanthosine 5'-phosphate. IMP + NAD+ + H2O <=> Xanthosine 5'-phosphate + NADH + H+ (R01130, EC 1.1.1.205). Catalysed by IMP dehydrogenase: BMSBPS_0027.
Step 2: Xanthosine 5'-phosphate => GMP. ATP + Xanthosine 5'-phosphate + Ammonia <=> AMP + Diphosphate + GMP (R01230, EC 6.3.5.2). Catalysed by GMP synthase (glutamine-hydrolysing): BMSBPS_0026. Alternatively: ATP + Xanthosine 5'-phosphate + L-Glutamine + H2O <=> AMP + Diphosphate + GMP + L-Glutamate (R01231, EC 6.3.5.2). Catalysed by GMP synthase (glutamine-hydrolysing): BMSBPS_0026.
Step 3: GMP <=> GDP. ATP + GMP <=> ADP + GDP (R00332, EC 2.7.4.8). Catalysed by guanylate kinase: BMSBPS_0545.
Step 4: GDP <=> GTP. ATP + GDP <=> ADP + GTP (R00330, EC 2.7.4.6). Catalysed by nucleoside-diphosphate kinase: BMSBPS_0034.

Reaction sequence 4:
Step 1: UMP <=> UDP. ATP + UMP <=> ADP + UDP (R00158, EC 2.7.4.22). Catalysed by uridylate kinase: BMSBPS_0074.
Step 2: UDP <=> UTP. ATP + UDP <=> ADP + UTP (R00156, EC 2.7.4.6). Catalysed by nucleoside-diphosphate kinase: BMSBPS_0034.
Step 3: UTP => CTP. ATP + UTP + Ammonia <=> ADP + Orthophosphate + CTP (R00571, EC 6.3.4.2). Catalysed by CTP synthase: BMSBPS_0626. Alternatively: ATP + UTP + L-Glutamine + H2O <=> ADP + Orthophosphate + CTP + L-Glutamate (R00573, EC 6.3.4.2). Catalysed by CTP synthase: BMSBPS_0626.
Step 4: CTP <=> CDP. ATP + CDP <=> ADP + CTP (R00570, EC 2.7.4.6). Catalysed by nucleoside-diphosphate kinase: BMSBPS_0034.

Reaction sequence 5:
Step 1: IMP => N6-(1,2-Dicarboxyethyl)-AMP. GTP + IMP + L-Aspartate <=> GDP + Orthophosphate + N6-(1,2-Dicarboxyethyl)-AMP (R01135, EC 6.3.4.4). Catalysed by adenylosuccinate synthase: BMSBPS_0754.
Step 2: N6-(1,2-Dicarboxyethyl)-AMP => AMP. N6-(1,2-Dicarboxyethyl)-AMP <=> Fumarate + AMP (R01083, EC 4.3.2.2). Catalysed by adenylosuccinate lyase: purB (BMSBPS_0301).
Step 3: AMP <=> ADP. ATP + AMP <=> 2 ADP (R00127, EC 2.7.4.3). Catalysed by adenylate kinase: BMSBPS_0417.
Step 4: ADP <=> ATP. ATP + NDP <=> ADP + Nucleoside triphosphate (R00331, EC 2.7.4.6). Catalysed by nucleoside-diphosphate kinase: BMSBPS_0034.

Further reactions:
  Inosine <=> Hypoxanthine. Inosine + Orthophosphate <=> Hypoxanthine + alpha-D-Ribose 1-phosphate (R01863, EC 2.4.2.1). Catalysed by purine-nucleoside phosphorylase: BMSBPS_0798.
  Guanosine <=> Guanine. Guanosine + Orthophosphate <=> Guanine + alpha-D-Ribose 1-phosphate (R02147, EC 2.4.2.1). Catalysed by purine-nucleoside phosphorylase: BMSBPS_0798.
  Hypoxanthine => IMP. IMP + Diphosphate <=> Hypoxanthine + 5-Phospho-alpha-D-ribose 1-diphosphate (R01132, EC 2.4.2.8). Catalysed by hypoxanthine phosphoribosyltransferase: BMSBPS_0087.
  Deoxyguanosine <=> Guanine. Deoxyguanosine + Orthophosphate <=> Guanine + 2-Deoxy-D-ribose 1-phosphate (R01969, EC 2.4.2.1). Catalysed by purine-nucleoside phosphorylase: BMSBPS_0798.
  Guanine => GMP. GMP + Diphosphate <=> Guanine + 5-Phospho-alpha-D-ribose 1-diphosphate (R01229, EC 2.4.2.8). Catalysed by hypoxanthine phosphoribosyltransferase: BMSBPS_0087.
  dGMP <=> dGDP. ATP + dGMP <=> ADP + dGDP (R02090, EC 2.7.4.8). Catalysed by guanylate kinase: BMSBPS_0545.
  CMP <=> CDP. ATP + CMP <=> ADP + CDP (R00512, EC 2.7.4.25). Catalysed by CMP/dCMP kinase: BMSBPS_0353.
  dUMP => dUDP. ATP + dUMP <=> ADP + dUDP (R02098, EC 2.7.4.9). Catalysed by dTMP kinase: BMSBPS_0315.
  dCMP <=> dCDP. ATP + dCMP <=> ADP + dCDP (R01665, EC 2.7.4.25). Catalysed by CMP/dCMP kinase: BMSBPS_0353.
  dCTP => dUTP. dCTP + H2O <=> dUTP + Ammonia (R02325, EC 3.5.4.13). Catalysed by dCTP deaminase: BMSBPS_0192.
  Adenosine <=> Adenine. Adenosine + Orthophosphate <=> Adenine + alpha-D-Ribose 1-phosphate (R01561, EC 2.4.2.1). Catalysed by purine-nucleoside phosphorylase: BMSBPS_0798.
  Xanthine => Xanthosine 5'-phosphate. Xanthosine 5'-phosphate + Diphosphate <=> Xanthine + 5-Phospho-alpha-D-ribose 1-diphosphate (R02142, EC 2.4.2.8). Catalysed by hypoxanthine phosphoribosyltransferase: BMSBPS_0087.
  Xanthosine <=> Xanthine. Xanthosine + Orthophosphate <=> Xanthine + alpha-D-Ribose 1-phosphate (R02297, EC 2.4.2.1). Catalysed by purine-nucleoside phosphorylase: BMSBPS_0798.
  dIDP <=> dITP. ATP + dIDP <=> ADP + dITP (R03530, EC 2.7.4.6). Catalysed by nucleoside-diphosphate kinase: BMSBPS_0034.
  Deoxyinosine <=> Hypoxanthine. Deoxyinosine + Orthophosphate <=> Hypoxanthine + 2-Deoxy-D-ribose 1-phosphate (R02748, EC 2.4.2.1). Catalysed by purine-nucleoside phosphorylase: BMSBPS_0798.
  IDP <=> ITP. ATP + IDP <=> ADP + ITP (R00722, EC 2.7.4.6). Catalysed by nucleoside-diphosphate kinase: BMSBPS_0034.
  dAMP <=> dADP. ATP + dAMP <=> ADP + dADP (R01547, EC 2.7.4.3). Catalysed by adenylate kinase: BMSBPS_0417.
  Deoxyadenosine <=> Adenine. Deoxyadenosine + Orthophosphate <=> Adenine + 2-Deoxy-D-ribose 1-phosphate (R02557, EC 2.4.2.1). Catalysed by purine-nucleoside phosphorylase: BMSBPS_0798.

Name of this pathway: Nucleotide metabolism - Candidatus Pantoea carbekii US
KEGG pathway pck01232
Class: Pathway map

Modules complete in this genome:
  Adenine ribonucleotide biosynthesis, IMP => ADP,ATP (M00049)
  Guanine ribonucleotide biosynthesis, IMP => GDP,GTP (M00050)
  Pyrimidine ribonucleotide biosynthesis, UMP => UDP/UTP,CDP/CTP (M00052)
  Deoxyribonucleotide biosynthesis, ADP/GDP/CDP/UDP => dATP/dGTP/dCTP/dUTP (M00053)
  Pyrimidine deoxyribonucleotide biosynthesis, UDP => dTTP (M00938)
